Gut microbiome atlas model msp_0551: Thiamine metabolism
Organism: [Eubacterium] sp. CAG:192 (metagenomic species pangenome msp_0551)
10 reactions.
The model file names no subsystems; reactions are grouped by the subsystem or pathway that their identifiers have in BiGG, VMH, KEGG or MetaCyc, so a group may be only a fragment of its pathway.

1. ATP:4-amino-5-hydroxymethyl-2-methylpyrimidine 5-phosphotransferase (rxn02484), EC 2.7.1.49
   ATP + Toxopyrimidine -> ADP + 4-Amino-5-phosphomethyl-2-methylpyrimidine  (cytosol)

2. ATP:4-amino-2-methyl-5-phosphomethylpyrimidine phosphotransferase (rxn03108), EC 2.7.4.7
   ATP + 4-Amino-5-phosphomethyl-2-methylpyrimidine <-> ADP + 4-Amino-2-methyl-5-diphosphomethylpyrimidine  (cytosol)

3. 2-Methyl-4-amino-5-hydroxymethylpyrimidine-diphosphate:4-methyl-5- (rxn02305), EC 2.5.1.3
   H+ + 4-Methyl-5--2-phosphoethyl-thiazole + 4-Amino-2-methyl-5-diphosphomethylpyrimidine <-> PPi + Thiamine phosphate  (cytosol)

4. thiamin phosphatase, extracellular (rxn01539), EC 3.1.3.-, 3.1.3.2
   H2O + Thiamine phosphate -> Phosphate + H+ + Thiamin  (cytosol)

5. ATP:thiamin pyrophosphotransferase (rxn00440), EC 2.7.6.2
   ATP + Thiamin -> AMP + TPP  (cytosol)

6. Thiamin diphosphate phosphohydrolase (rxn00436), EC 3.6.1.15
   H2O + TPP -> Phosphate + H+ + Thiamine phosphate  (cytosol)

7. ATP:thiamin pyrophosphotransferase (rxn00437), EC 2.7.4.15, 2.7.6.2
   ATP + TPP <-> ADP + Thiamin triphosphate  (cytosol)

8. ATP:4-methyl-5-(2-hydroxyethyl)-thiazole 2-phosphotransferase (rxn03075), EC 2.7.1.50
   ATP + 4-Methyl-5--2-hydroxyethyl-thiazole -> ADP + 4-Methyl-5--2-phosphoethyl-thiazole  (cytosol)

9. 1-Deoxy-D-xylulose-5-phosphate pyruvate-lyase (carboxylating) (rxn03909), EC 2.2.1.7
   Pyruvate + H+ + Glyceraldehyde3-phosphate -> CO2 + 1-deoxy-D-xylulose5-phosphate  (cytosol)

10. L-cysteine:[ThiI] sulfurtransferase (rxn07292), EC 2.8.1.7
   L-Cysteine + C15811 <-> L-Alanine + C15812  (cytosol)